Streptomycin biosynthesis in Bacillus subtilis BEST7613
Subsystem of Path2Models BMID000000142671, a genome-scale metabolic model of Bacillus subtilis BEST7613. It holds 8 reactions and 20 genes.
The model assigns no subsystems; reactions are grouped by the KEGG pathway of their KEGG reaction, so a group may be only a fragment of its pathway. Arrows are two-way because the pipeline did not curate directions.

- H(+) + beta-D-glucose 6-phosphate(2-) + ADP <=> ATP + D-glucopyranose in the intracellular. ATP:D-glucose 6-phosphotransferase (EC 2.7.1.1, 2.7.1.2), encoded by BEST7613_4040 or BEST7613_4861 or BEST7613_5699.
- H2O + 1D-myo-inositol 3-phosphate(2-) <=> myo-inositol + phosphate in the intracellular. 1D-myo-Inositol 3-phosphate phosphohydrolase (EC 3.1.3.25), encoded by BEST7613_3182 or BEST7613_4559 or BEST7613_6112.
- H(+) + NADH(2-) + 2,4,6/3,5-pentahydroxycyclohexanone <=> myo-inositol + NAD(+) in the intracellular. myo-Inositol:NAD+ 2-oxidoreductase (EC 1.1.1.18), encoded by BEST7613_4280 or BEST7613_7125.
- H(+) + dTDP-4-dehydro-6-deoxy-L-mannose(2-) + NADPH <=> NADP(+) + dTDP-6-deoxy-beta-L-mannose in the intracellular. dTDP-6-deoxy-L-talose:NADP+ 4-oxidoreductase (EC 1.1.1.133, 1.1.1.134), encoded by BEST7613_1391 or BEST7613_6933.
- dTDP-4-dehydro-6-deoxy-L-mannose(2-) <=> dTDP-4-dehydro-6-deoxy-alpha-D-glucose in the intracellular. dTDP-4-dehydro-6-deoxy-D-glucose 3,5-epimerase (EC 5.1.3.13), encoded by BEST7613_1683 or BEST7613_5748 or BEST7613_6932.
- H2O + dTDP-4-dehydro-6-deoxy-alpha-D-glucose <=> dTDP-alpha-D-glucose in the intracellular. dTDPglucose 4,6-hydro-lyase (EC 4.2.1.46), encoded by BEST7613_2931 or BEST7613_4955 or BEST7613_6934.
- H(+) + diphosphate(3-) + dTDP-alpha-D-glucose <=> H(+) + dTTP(3-) + alpha-D-glucose 1-phosphate(2-) in the intracellular. dTTP:alpha-D-glucose-1-phosphate thymidylyltransferase (EC 2.7.7.24, 2.7.7.33), encoded by BEST7613_5506 or BEST7613_6935.
- beta-D-glucose 6-phosphate(2-) <=> alpha-D-glucose 1-phosphate(2-) in the intracellular. alpha-D-Glucose 1-phosphate 1,6-phosphomutase (EC 5.4.2.2, 5.4.2.5), encoded by BEST7613_0921 or BEST7613_4440.

Genes: BEST7613_4040, BEST7613_4861, BEST7613_5699, BEST7613_3182, BEST7613_4559, BEST7613_6112, BEST7613_1391, BEST7613_6933, BEST7613_1683, BEST7613_5748, BEST7613_6932, BEST7613_2931, BEST7613_4955, BEST7613_6934, BEST7613_5506, BEST7613_6935, BEST7613_0921, BEST7613_4440, BEST7613_4280, BEST7613_7125